# De Novo Triacylglycerol Biosynthesis TG(18:0/20:3(8Z,11Z,14Z)/20:5(5Z,8Z,11Z,14Z,17Z)) (SMP0033005, PW033907)

Organism: Homo sapiens
Category: Metabolic

## Summary
A triglyceride (TG, triacylglycerol, TAG, or triacylglyceride) is an ester derived from glycerol and three fatty acids. Triglycerides are the main constituents of body fat in humans and other animals, as well as vegetable fat. They are also present in the blood to enable the bidirectional transference of adipose fat and blood glucose from the liver, and are a major component of human skin oils. (Wikipedia) De novo biosynthesis of triglycerides is also known as the phosphatidic acid pathway, and it is mainly associated with the liver and adipose tissue. All membrane-localized enzymes are coloured dark green in the image. First, dihydroxyacetone phosphate (or glycerone phosphate) from glycolysis is used by the cytosolic enzyme glycerol-3-phosphate dehydrogenase [NAD(+)] to synthesize sn-glycerol 3-phosphate. Second, the mitochondrial outer membrane enzyme glycerol-3-phosphate acyltransferase esterifies an acyl-group to the sn-1 position of sn-glycerol 3-phosphate to form 1-acyl-sn-glycerol 3-phosphate (lysophosphatidic acid or LPA). The next three steps are localized to the endoplasmic reticulum membrane. The enzyme 1-acyl-sn-glycerol-3-phosphate acyltransferase converts LPA into phosphatidic acid (1,2-diacyl-sn-glycerol 3-phosphate) by esterifying an acyl-group to the sn-2 position of the glycerol backbone. Next, magnesium-dependent phosphatidate phosphatase catalyzes the conversion of phosphatidic acid into diacylglycerol. Last, the enzyme diacylglycerol O-acyltransferase synthesizes triacylglycerol from diacylglycerol and a fatty acyl-CoA.

## Proteins
1-acyl-sn-glycerol-3-phosphate acyltransferase alpha (AGPAT1, Q99943); Diacylglycerol O-acyltransferase 1 (DGAT1, O75907); Glycerol-3-phosphate acyltransferase 1, mitochondrial (GPAM, Q9HCL2); Glycerol-3-phosphate dehydrogenase [NAD(+)], cytoplasmic (GPD1, P21695); Phosphatidate phosphatase LPIN1 (LPIN1, Q14693)

## Metabolites
Coenzyme A; DG(18:0/20:3(8Z,11Z,14Z)/0:0); Dihomo-gamma-Linolenoyl-CoA; Dihydroxyacetone phosphate; Eicosapentaenoyl-CoA; Glycerol 3-phosphate; Hydrogen Ion; LPA(18:0/0:0); NAD; NADH; PA(18:0/20:3(8Z,11Z,14Z)); Phosphate; Stearoyl-CoA; TG(18:0/20:3(8Z,11Z,14Z)/20:5(5Z,8Z,11Z,14Z,17Z)); Water

## Steps
1. NADH + Dihydroxyacetone phosphate + Hydrogen Ion => NAD + Glycerol 3-phosphate; enzyme: Glycerol-3-phosphate dehydrogenase [NAD(+)], cytoplasmic (GPD1)
2. Stearoyl-CoA + Glycerol 3-phosphate => Coenzyme A + LPA(18:0/0:0); enzyme: Glycerol-3-phosphate acyltransferase 1, mitochondrial (GPAM)
3. LPA(18:0/0:0) + Dihomo-gamma-Linolenoyl-CoA => Coenzyme A + PA(18:0/20:3(8Z,11Z,14Z)); enzyme: 1-acyl-sn-glycerol-3-phosphate acyltransferase alpha (AGPAT1)
4. Water + PA(18:0/20:3(8Z,11Z,14Z)) => DG(18:0/20:3(8Z,11Z,14Z)/0:0) + Phosphate; enzyme: Phosphatidate phosphatase LPIN1 (LPIN1)
5. Eicosapentaenoyl-CoA + DG(18:0/20:3(8Z,11Z,14Z)/0:0) => Coenzyme A + TG(18:0/20:3(8Z,11Z,14Z)/20:5(5Z,8Z,11Z,14Z,17Z)); enzyme: Diacylglycerol O-acyltransferase 1 (DGAT1)

## Linked pathways
Glycolysis via Dihydroxyacetone phosphate

## References
PMID 18238778, PMID 21873652, PMID 16214399, PMID 8944226, PMID 24549054, PMID 7772607, PMID 14702039, PMID 17974005